One subsystem of Model Exported from COBRA Toolbox (emilpaulitz/PCM), a genome-scale metabolic model of an organism or community that the file does not name: 4 reactions and 4 genes.

1. Tetrahydrodipicolinate synthase, EC 4.3.3.7
   Pyruvate + Aspartate 4-semialdehyde + 0.0201428 prot_G00428 => H2O, water + H+, proton + (2S,4S)-4-Hydroxy-2,3,4,5-tetrahydrodipicolinate  (chloroplast)
   Genes: ATKyr_1_2G45800
   Rhea 34171, 34172; KEGG R10147; MetaNetX MNXR113514

2. DAP aminotransferase, EC 2.6.1.83
   H2O, water + Glutamate + H+, proton + 2,3,4,5-Tetrahydrodipicolinate + 0.614693 prot_G01070 => alpha-Ketoglutarate, 2-Oxoglutarate + Diaminopimelate  (chloroplast)
   Genes: ATKyr_1_4G41000
   Rhea 23988, 23989; KEGG R07613; MetaNetX MNXR97144

3. DAP decarboxylase, EC 4.1.1.20
   H+, proton + meso-Diaminopimelate + 0.795243 prot_G00771 => CO2, carbon dioxide + Lysine  (chloroplast)
   Genes: ATKyr_1_3G23510
   Rhea 15101, 15102; KEGG R00451; MetaNetX MNXR190874

4. DAP decarboxylase, EC 4.1.1.20
   H+, proton + meso-Diaminopimelate + 0.803124 prot_G01549 => CO2, carbon dioxide + Lysine  (chloroplast)
   Genes: ATKyr_1_5G20070
   Rhea 15101, 15102; KEGG R00451; MetaNetX MNXR190874

Subsystem: lysine synthesis